Phosphatidylcholine Biosynthesis PC(14:0/24:0) (SMP0080457, PW081473)

Organism: Bos taurus
Category: Metabolite Pathway / Metabolic
Propagated by homology from SMP0014243

Description
Phosphatidylcholines (PC) are a class of phospholipids that incorporate a phosphocholine headgroup into a diacylglycerol backbone. They are the most abundant phospholipid in eukaryotic cell membranes and has both structural and signalling roles. In eukaryotes, there exist two phosphatidylcholine biosynthesis pathways: the Kennedy pathway and the methylation pathway. The Kennedy pathway begins with the direct phosphorylation of free choline into phosphocholine followed by conversion into CDP-choline and subsequently phosphatidylcholine. It is the major synthesis route in animals. The methylation pathway involves the 3 successive methylations of phosphatidylethanolamine to form phosphatidylcholine. The first reaction of the Kennedy pathway involves the cytosol-localized enzyme choline/ethanolamine kinase catalyzing the conversion of choline into phosphocholine. Second, choline-phosphate cytidylyltransferase, localized to the endoplasmic reticulum membrane, catalyzes the conversion of phosphocholine to CDP-choline. Last, choline/ethanolaminephosphotransferase catalyzes phosphatidylcholine biosynthesis from CDP-choline. It requires either magnesium or manganese ions as cofactors. A parallel Kennedy pathway forms phosphatidylethanolamine from ethanolamine - the only difference being a different enzyme, ethanolamine-phosphate cytidylyltransferase, catalyzing the second step. Phosphatidylethanolamine is also synthesized from phosphatidylserine in the mitochondrial membrane by phosphatidylserine decarboxylase. Phosphatidylethanolamine funnels into the methylation pathway in which phosphatidylethanolamine N-methyltransferase (PEMT) then catalyzes three sequential N-methylation steps to convert phosphatidylethanolamine to phosphatidylcholine. PEMT uses S-adenosyl-L-methionine as a methyl donor.

Reactions and transport
1. PS(14:0/24:0) => PE(14:0/24:0) + Carbon dioxide; catalysed by Phosphatidylserine decarboxylase proenzyme, mitochondrial (PISD)
2. Transport: PE(14:0/24:0) [Endoplasmic Reticulum Membrane] => PE(14:0/24:0) [Mitochondrial membrane]
3. Transport: PE(14:0/24:0) [Mitochondrial Inner Membrane] => PE(14:0/24:0) [Mitochondrial membrane]
4. PE(14:0/24:0) + S-Adenosylmethionine => S-Adenosylhomocysteine + PE-NMe(14:0/24:0); catalysed by Phosphatidylethanolamine N-methyltransferase (PEMT)
5. PE-NMe(14:0/24:0) + S-Adenosylmethionine => PE-NMe2(14:0/24:0) + S-Adenosylhomocysteine; catalysed by Phosphatidylethanolamine N-methyltransferase (PEMT); EC 2.1.1.71
6. PE-NMe2(14:0/24:0) + S-Adenosylmethionine => S-Adenosylhomocysteine + PC(14:0/24:0); catalysed by Phosphatidylethanolamine N-methyltransferase (PEMT); EC 2.1.1.71
7. Transport: PC(14:0/24:0) [Endoplasmic Reticulum Membrane] => PC(14:0/24:0) [Mitochondrial membrane]
8. Ethanolamine + Adenosine triphosphate => Adenosine diphosphate + Hydrogen Ion + O-Phosphoethanolamine; catalysed by Choline kinase alpha (CHKA); EC 2.7.1.82
9. Cytidine triphosphate + O-Phosphoethanolamine => CDP-Ethanolamine + Pyrophosphate; catalysed by Ethanolamine-phosphate cytidylyltransferase (PCYT2); EC 2.7.7.14
10. CDP-Ethanolamine + DG(14:0/24:0/0:0) => Cytidine monophosphate + PE(14:0/24:0); catalysed by Ethanolaminephosphotransferase 1 (SELENOI)
11. Choline + Adenosine triphosphate => Adenosine diphosphate + Phosphorylcholine; catalysed by Choline kinase alpha (CHKA)
12. Cytidine triphosphate + Phosphorylcholine => CDP-Choline + Pyrophosphate; catalysed by Ethanolamine-phosphate cytidylyltransferase (PCYT2); EC 2.7.7.15
13. DG(14:0/24:0/0:0) + CDP-Choline => Cytidine monophosphate + Hydrogen Ion + PC(14:0/24:0); catalysed by Ethanolaminephosphotransferase 1 (SELENOI)

Proteins
Phosphatidylethanolamine N-methyltransferase (PEMT, Q7YRH6); Phosphatidylserine decarboxylase proenzyme, mitochondrial (PISD, Q58DH2); Ethanolamine-phosphate cytidylyltransferase (PCYT2, Q5EA75); Choline kinase alpha (CHKA, F1MI39); Ethanolaminephosphotransferase 1 (SELENOI, Q17QM4)

Metabolites
Adenosine diphosphate; Adenosine triphosphate; CDP-Choline; CDP-Ethanolamine; Carbon dioxide; Choline; Cytidine monophosphate; Cytidine triphosphate; DG(14:0/24:0/0:0); Ethanolamine; Hydrogen Ion; O-Phosphoethanolamine; PC(14:0/24:0); PE(14:0/24:0); PE-NMe(14:0/24:0); PE-NMe2(14:0/24:0); PS(14:0/24:0); Phosphorylcholine; Pyrophosphate; S-Adenosylhomocysteine; S-Adenosylmethionine

References
PMID 16305752, PMID 19393038, PMID 6859873